Path2Models BMID000000142456: Aminobenzoate degradation
Organism: Pseudomonas stutzeri (strain DSM 4166 / CMT.9.A)
4 reactions and 7 genes.
The model assigns no subsystems; reactions are grouped by the KEGG pathway of their KEGG reaction, so a group may be only a fragment of its pathway. Arrows are two-way because the pipeline did not curate directions.

reaction | equation | compartment | EC | gene rule | PMID
MNXR1863_i: (S)-3-Hydroxybutanoyl-CoA hydro-lyase | H2O + crotonoyl-CoA(4-) ⇌ (S)-3-hydroxybutanoyl-CoA(4-) | intracellular | 4.2.1.-, 4.2.1.116, 4.2.1.17, 4.2.1.55 | PSTAA_1676 or PSTAA_1740 or PSTAA_1948 or PSTAA_2276 | -
MNXR6332_i: 4-Nitrophenyl phosphate phosphohydrolase | H2O + 4-nitrophenyl phosphate ⇌ H(+) + 4-nitrophenolate + phosphate | intracellular | 3.1.3.1, 3.1.3.2, 3.1.3.41 | PSTAA_3776 | -
MNXR9831_i: Acylamide aminohydrolase | H2O + benzamide ⇌ NH4(+) + benzoate | intracellular | 3.5.1.13, 3.5.1.4, 3.5.5.1 | PSTAA_1520 | -
MNXR8588_i: 4-Hydroxybenzoate:CoA ligase (AMP-forming) | diphosphate(3-) + AMP + 4-hydroxybenzoyl-CoA(4-) ⇌ CoA + 4-hydroxybenzoate + ATP | intracellular | 6.2.1.27 | PSTAA_2930 | -